Microbial metabolism in diverse environments - Burkholderia thailandensis 2002721643 (part 3 of 3)
KEGG pathway bthl01120
Organism: Burkholderia thailandensis 2002721643 (Prokaryotes > Bacteria > Betaproteobacteria > Burkholderia)
The steps and any description are KEGG's general ones. This genome's genes are matched to them by orthology.

[Further reactions]
myo-Inositol <=> 2,4,6/3,5-Pentahydroxycyclohexanone. myo-Inositol + NAD+ <=> 2,4,6/3,5-Pentahydroxycyclohexanone + NADH + H+ (R01183, EC 1.1.1.18). Catalysed by myo-inositol 2-dehydrogenase / D-chiro-inositol 1-dehydrogenase: BG87_2534, iolG (BG87_2535).
2,4,6/3,5-Pentahydroxycyclohexanone <=> 3D-3,5/4-Trihydroxycyclohexane-1,2-dione. 2,4,6/3,5-Pentahydroxycyclohexanone <=> 3D-3,5/4-Trihydroxycyclohexane-1,2-dione + H2O (R02782, EC 4.2.1.44). Catalysed by inosose dehydratase: iolE (BG87_2542).
3D-3,5/4-Trihydroxycyclohexane-1,2-dione <=> 5-Deoxy-D-glucuronate. 3D-3,5/4-Trihydroxycyclohexane-1,2-dione + H2O <=> 5-Deoxy-D-glucuronate (R08603, EC 3.7.1.22). Catalysed by 3D-(3,5/4)-trihydroxycyclohexane-1,2-dione acylhydrolase (decyclizing): iolD (BG87_2541).
5-Deoxy-D-glucuronate <=> 2-Deoxy-5-keto-D-gluconic acid (R08503, EC 5.3.1.30). Catalysed by 5-deoxy-glucuronate isomerase: iolB (BG87_2543).
2-Deoxy-5-keto-D-gluconic acid <=> 2-Deoxy-5-keto-D-gluconic acid 6-phosphate. 2-Deoxy-5-keto-D-gluconic acid + ATP <=> 2-Deoxy-5-keto-D-gluconic acid 6-phosphate + ADP (R05661, EC 2.7.1.92). Catalysed by 5-dehydro-2-deoxygluconokinase: iolC (BG87_2540).
Benzoyl phosphate <=> Benzoate. Benzoyl phosphate + H2O <=> Benzoate + Orthophosphate (R01421, EC 3.6.1.7). Catalysed by acylphosphatase: BG87_4984.
Cholesterol <=> Cholest-4-en-3-one. Cholesterol + Oxygen <=> Cholest-4-en-3-one + Hydrogen peroxide (R01459, EC 1.1.3.6). Catalysed by cholesterol oxidase: BG87_5054.
Pyridoxamine <=> Pyridoxal. Pyridoxamine + H2O + Oxygen <=> Pyridoxal + Ammonia + Hydrogen peroxide (R01710, EC 1.4.3.5). Catalysed by pyridoxamine 5'-phosphate oxidase: pdxH (BG87_3179).
Pyridoxine <=> Pyridoxal. Pyridoxine + Oxygen <=> Pyridoxal + Hydrogen peroxide (R01711, EC 1.4.3.5). Catalysed by pyridoxamine 5'-phosphate oxidase: pdxH.
L-Homoserine <=> O-Phospho-L-homoserine. ATP + L-Homoserine <=> ADP + O-Phospho-L-homoserine (R01771, EC 2.7.1.39). Catalysed by homoserine kinase type II: thrB (BG87_5727).
O-Phospho-L-homoserine <=> L-Threonine. O-Phospho-L-homoserine + H2O <=> L-Threonine + Orthophosphate (R01466, EC 4.2.3.1). Catalysed by threonine synthase: thrC (BG87_2100).
L-Threonine <=> Glycine. L-Threonine <=> Glycine + Acetaldehyde (R00751, EC 4.1.2.48). Catalysed by threonine aldolase: BG87_4887.
L-Homoserine <=> L-Aspartate 4-semialdehyde. L-Homoserine + NAD+ <=> L-Aspartate 4-semialdehyde + NADH + H+ (R01773, EC 1.1.1.3). Catalysed by homoserine dehydrogenase: BG87_2099.
L-Homoserine <=> L-Aspartate 4-semialdehyde. L-Homoserine + NADP+ <=> L-Aspartate 4-semialdehyde + NADPH + H+ (R01775, EC 1.1.1.3). Catalysed by homoserine dehydrogenase: BG87_2099.
L-Homoserine <=> O-Succinyl-L-homoserine. Succinyl-CoA + L-Homoserine <=> CoA + O-Succinyl-L-homoserine (R01777, EC 2.3.1.46). Catalysed by homoserine O-acetyltransferase/O-succinyltransferase: metX (BG87_381).
2,4-Diketo-3-deoxy-L-fuconate <=> (S)-Lactate. 2,4-Diketo-3-deoxy-L-fuconate + H2O <=> (S)-Lactate + Pyruvate (R10691, EC 3.7.1.26). Catalysed by 2,4-didehydro-3-deoxy-L-rhamnonate hydrolase: BG87_4346.
(4R,7R)-4-Isopropenyl-7-methyl-2-oxo-oxepanone <=> (3R)-6-Hydroxy-3-isopropenyl-heptanoate. (4R,7R)-4-Isopropenyl-7-methyl-2-oxo-oxepanone + H2O <=> (3R)-6-Hydroxy-3-isopropenyl-heptanoate (R06390, EC 3.1.1.83). Catalysed by epsilon-lactone hydrolase: BG87_2.
epsilon-Caprolactone <=> 6-Hydroxyhexanoic acid. epsilon-Caprolactone + H2O <=> 6-Hydroxyhexanoic acid (R03751, EC 3.1.1.83). Catalysed by epsilon-lactone hydrolase: BG87_2.
4-Hydroxyphenylacetate <=> 3,4-Dihydroxyphenylacetate. 4-Hydroxyphenylacetate + Oxygen + NADH + H+ <=> 3,4-Dihydroxyphenylacetate + NAD+ + H2O (R02698, EC 1.14.14.9). Catalysed by flavin reductase (NADH): hpaC (BG87_5440).
N-Succinyl-LL-2,6-diaminoheptanedioate <=> LL-2,6-Diaminoheptanedioate. N-Succinyl-LL-2,6-diaminoheptanedioate + H2O <=> Succinate + LL-2,6-Diaminoheptanedioate (R02734, EC 3.5.1.18). Catalysed by succinyl-diaminopimelate desuccinylase: dapE (BG87_1923).
LL-2,6-Diaminoheptanedioate <=> meso-2,6-Diaminoheptanedioate (R02735, EC 5.1.1.7). Catalysed by diaminopimelate epimerase: dapF (BG87_367).
meso-2,6-Diaminoheptanedioate <=> L-Lysine. meso-2,6-Diaminoheptanedioate <=> L-Lysine + CO2 (R00451, EC 4.1.1.20). Catalysed by diaminopimelate decarboxylase: BG87_4833, lysA (BG87_855).
L-Fuculose 1-phosphate <=> (S)-Lactaldehyde + Glycerone phosphate. L-Fuculose 1-phosphate <=> Glycerone phosphate + (S)-Lactaldehyde (R02262, EC 4.1.2.17). Catalysed by L-fuculose-phosphate aldolase: BG87_3093.
D-Fructose <=> D-Fructose 1-phosphate. Protein N(pi)-phospho-L-histidine + D-Fructose <=> Protein histidine + D-Fructose 1-phosphate (R03232, EC 2.7.1.202). Catalysed by fructose PTS system EIIBC or EIIC component: fruA (BG87_3652).
2-Carboxy-2,5-dihydro-5-oxofuran-2-acetate <=> 3-Carboxy-cis,cis-muconate (R03307, EC 5.5.1.2). Catalysed by 3-carboxy-cis,cis-muconate cycloisomerase: pcaB (BG87_5166).
2-Carboxy-2,5-dihydro-5-oxofuran-2-acetate <=> 2-Oxo-2,3-dihydrofuran-5-acetate. 2-Carboxy-2,5-dihydro-5-oxofuran-2-acetate <=> 2-Oxo-2,3-dihydrofuran-5-acetate + CO2 (R03470, EC 4.1.1.44). Catalysed by 4-carboxymuconolactone decarboxylase: BG87_2110, BG87_4202, BG87_5095, pcaC (BG87_5168).
Geranoyl-CoA <=> 3-(4-Methylpent-3-en-1-yl)pent-2-enedioyl-CoA. ATP + Geranoyl-CoA + HCO3- <=> ADP + Orthophosphate + 3-(4-Methylpent-3-en-1-yl)pent-2-enedioyl-CoA (R03494, EC 6.4.1.5). Catalysed by geranyl-CoA carboxylase alpha subunit: BG87_5411; geranyl-CoA carboxylase beta subunit: BG87_5414.
3-(4-Methylpent-3-en-1-yl)pent-2-enedioyl-CoA <=> 3-Hydroxy-3-(4-methylpent-3-en-1-yl)glutaryl-CoA. 3-Hydroxy-3-(4-methylpent-3-en-1-yl)glutaryl-CoA <=> 3-(4-Methylpent-3-en-1-yl)pent-2-enedioyl-CoA + H2O (R03493, EC 4.2.1.57). Catalysed by isohexenylglutaconyl-CoA hydratase: BG87_5412.
3-Hydroxy-3-(4-methylpent-3-en-1-yl)glutaryl-CoA <=> 7-Methyl-3-oxo-6-octenoyl-CoA. 3-Hydroxy-3-(4-methylpent-3-en-1-yl)glutaryl-CoA <=> 7-Methyl-3-oxo-6-octenoyl-CoA + Acetate (R08090, EC 4.1.3.4). Catalysed by hydroxymethylglutaryl-CoA lyase: BG87_229.
7-Methyl-3-oxo-6-octenoyl-CoA <=> 5-Methylhex-4-enoyl-CoA + Acetyl-CoA. 7-Methyl-3-oxo-6-octenoyl-CoA + CoA <=> 5-Methylhex-4-enoyl-CoA + Acetyl-CoA (R08091, EC 2.3.1.16). Catalysed by acetyl-CoA acyltransferase: BG87_2048, BG87_3326.
(2E)-5-Methylhexa-2,4-dienoyl-CoA <=> 3-Hydroxy-5-methylhex-4-enoyl-CoA. (2E)-5-Methylhexa-2,4-dienoyl-CoA + H2O <=> 3-Hydroxy-5-methylhex-4-enoyl-CoA (R08093, EC 4.2.1.17). Catalysed by enoyl-CoA hydratase: BG87_987; 3-hydroxyacyl-CoA dehydrogenase / enoyl-CoA hydratase / 3-hydroxybutyryl-CoA epimerase: BG87_481.
3-Hydroxy-5-methylhex-4-enoyl-CoA <=> 5-Methyl-3-oxo-4-hexenoyl-CoA. 3-Hydroxy-5-methylhex-4-enoyl-CoA + NAD+ <=> 5-Methyl-3-oxo-4-hexenoyl-CoA + NADH + H+ (R08094, EC 1.1.1.35). Catalysed by 3-hydroxyacyl-CoA dehydrogenase / enoyl-CoA hydratase / 3-hydroxybutyryl-CoA epimerase: BG87_481.
5-Methyl-3-oxo-4-hexenoyl-CoA <=> 3-Methylcrotonyl-CoA. 5-Methyl-3-oxo-4-hexenoyl-CoA + CoA <=> 3-Methylcrotonyl-CoA + Acetyl-CoA (R08095, EC 2.3.1.16). Catalysed by acetyl-CoA acyltransferase: BG87_2048, BG87_3326.
4-Hydroxyphenylglyoxylate <=> 4-Hydroxybenzaldehyde. 4-Hydroxyphenylglyoxylate <=> 4-Hydroxybenzaldehyde + CO2 (R02672, EC 4.1.1.7). Catalysed by benzoylformate decarboxylase: BG87_3191.
2-Aminoethylphosphonate <=> Phosphonoacetaldehyde. 2-Aminoethylphosphonate + Pyruvate <=> Phosphonoacetaldehyde + L-Alanine (R04152, EC 2.6.1.37). Catalysed by 2-aminoethylphosphonate-pyruvate transaminase: BG87_4649, phnW (BG87_4792).
O-Phospho-L-serine <=> 3-Phosphonooxypyruvate. O-Phospho-L-serine + 2-Oxoglutarate <=> 3-Phosphonooxypyruvate + L-Glutamate (R04173, EC 2.6.1.52). Catalysed by phosphoserine aminotransferase: serC (BG87_1533), serC (BG87_1875).
2,3,4,5-Tetrahydrodipicolinate <=> (2S,4S)-4-Hydroxy-2,3,4,5-tetrahydrodipicolinate. 2,3,4,5-Tetrahydrodipicolinate + NAD+ + H2O <=> (2S,4S)-4-Hydroxy-2,3,4,5-tetrahydrodipicolinate + NADH + H+ (R04198, EC 1.17.1.8). Catalysed by 4-hydroxy-tetrahydrodipicolinate reductase: dapB (BG87_1098).
2,3,4,5-Tetrahydrodipicolinate <=> (2S,4S)-4-Hydroxy-2,3,4,5-tetrahydrodipicolinate. 2,3,4,5-Tetrahydrodipicolinate + NADP+ + H2O <=> (2S,4S)-4-Hydroxy-2,3,4,5-tetrahydrodipicolinate + NADPH + H+ (R04199, EC 1.17.1.8). Catalysed by 4-hydroxy-tetrahydrodipicolinate reductase: dapB.
3-Chloro-cis,cis-muconate <=> Protoanemonin. 3-Chloro-cis,cis-muconate <=> Protoanemonin + Hydrochloric acid + CO2 (R05390, EC 5.5.1.1). Catalysed by muconate cycloisomerase: BG87_5610.
Protoanemonin <=> cis-Acetylacrylate. Protoanemonin + H2O <=> cis-Acetylacrylate (R05510, EC 3.1.1.45). Catalysed by carboxymethylenebutenolidase: BG87_3357, BG87_723.
2,3,4,5-Tetrahydrodipicolinate <=> N-Succinyl-2-L-amino-6-oxoheptanedioate. Succinyl-CoA + 2,3,4,5-Tetrahydrodipicolinate + H2O <=> CoA + N-Succinyl-2-L-amino-6-oxoheptanedioate (R04365, EC 2.3.1.117). Catalysed by 2,3,4,5-tetrahydropyridine-2,6-dicarboxylate N-succinyltransferase: dapD (BG87_1925).
N-Succinyl-LL-2,6-diaminoheptanedioate <=> N-Succinyl-2-L-amino-6-oxoheptanedioate. N-Succinyl-LL-2,6-diaminoheptanedioate + 2-Oxoglutarate <=> N-Succinyl-2-L-amino-6-oxoheptanedioate + L-Glutamate (R04475, EC 2.6.1.17). Catalysed by acetylornithine/N-succinyldiaminopimelate aminotransferase: BG87_3104; N-succinyldiaminopimelate aminotransferase: dapC (BG87_1926).
cis-4-Carboxymethylenebut-2-en-4-olide <=> 2-Maleylacetate. cis-4-Carboxymethylenebut-2-en-4-olide + H2O <=> 2-Maleylacetate (R03893, EC 3.1.1.45). Catalysed by carboxymethylenebutenolidase: BG87_3357, BG87_723.
Chloroacetaldehyde <=> Chloroacetic acid. Chloroacetaldehyde + NAD+ + H2O <=> Chloroacetic acid + NADH + H+ (R05286, EC 1.2.1.3). Catalysed by aldehyde dehydrogenase (NAD+): BG87_2171, BG87_3021.
Chloroacetic acid <=> Glycolate. Chloroacetic acid + H2O <=> Glycolate + Hydrochloric acid (R05287, EC 3.8.1.2, 3.8.1.3). Catalysed by 2-haloacid dehalogenase: dehII (BG87_1904), dehII (BG87_5632), BG87_959; haloacetate dehalogenase: BG87_234.
4-Methylmuconolactone <=> 3-Methyl-cis,cis-hexadienedioate (R05300, EC 5.5.1.1). Catalysed by muconate cycloisomerase: BG87_5610.
trans-3-Chloro-2-propene-1-ol <=> trans-3-Chloroallyl aldehyde. trans-3-Chloro-2-propene-1-ol + NAD+ <=> trans-3-Chloroallyl aldehyde + NADH + H+ (R05233, EC 1.1.1.1). Catalysed by S-(hydroxymethyl)glutathione dehydrogenase / alcohol dehydrogenase: BG87_3210; alcohol dehydrogenase, propanol-preferring: adhA, BG87_5585; alcohol dehydrogenase: BG87_2237.
trans-3-Chloroallyl aldehyde <=> trans-3-Chloroacrylic acid. trans-3-Chloroallyl aldehyde + H2O <=> trans-3-Chloroacrylic acid + 2 H+ (R05237, EC 1.2.1.3). Catalysed by aldehyde dehydrogenase (NAD+): BG87_2171, BG87_3021.
cis-3-Chloro-2-propene-1-ol <=> cis-3-Chloroallyl aldehyde. cis-3-Chloro-2-propene-1-ol + NAD+ <=> cis-3-Chloroallyl aldehyde + NADH + H+ (R05234, EC 1.1.1.1). Catalysed by S-(hydroxymethyl)glutathione dehydrogenase / alcohol dehydrogenase: BG87_3210; alcohol dehydrogenase, propanol-preferring: adhA, BG87_5585; alcohol dehydrogenase: BG87_2237.
cis-3-Chloroallyl aldehyde <=> cis-3-Chloroacrylic acid. cis-3-Chloroallyl aldehyde + H2O <=> cis-3-Chloroacrylic acid + 2 H+ (R05238, EC 1.2.1.3). Catalysed by aldehyde dehydrogenase (NAD+): BG87_2171, BG87_3021.
Phenylacetaldehyde <=> Phenylacetic acid. Phenylacetaldehyde + NAD+ + H2O <=> Phenylacetic acid + NADH + H+ (R02536, EC 1.2.1.39). Catalysed by phenylacetaldehyde dehydrogenase: BG87_4279, BG87_493, BG87_5454.
Benzoylacetyl-CoA <=> Benzoyl-CoA. Benzoylacetyl-CoA + CoA <=> Benzoyl-CoA + Acetyl-CoA (R05506, EC 2.3.1.16). Catalysed by acetyl-CoA acyltransferase: BG87_2048, BG87_3326.
3-(3-Hydroxyphenyl)propanoic acid <=> 3-(2,3-Dihydroxyphenyl)propanoate. 3-(3-Hydroxyphenyl)propanoic acid + Oxygen + NADH + H+ <=> 3-(2,3-Dihydroxyphenyl)propanoate + H2O + NAD+ (R06786, EC 1.14.13.127). Catalysed by 3-(3-hydroxy-phenyl)propionate hydroxylase: BG87_1284.
Phenylpropanoate <=> cis-3-(Carboxy-ethyl)-3,5-cyclo-hexadiene-1,2-diol. Phenylpropanoate + Oxygen + NADH + H+ <=> cis-3-(Carboxy-ethyl)-3,5-cyclo-hexadiene-1,2-diol + NAD+ (R06782, EC 1.14.12.19). Catalysed by 3-phenylpropionate/trans-cinnamate dioxygenase ferredoxin reductase component: BG87_4234; 3-phenylpropionate/trans-cinnamate dioxygenase ferredoxin component: BG87_4246.
4-Chlorocatechol <=> 3-Chloro-cis,cis-muconate. 4-Chlorocatechol + Oxygen <=> 3-Chloro-cis,cis-muconate (R04258, EC 1.13.11.1). Catalysed by catechol 1,2-dioxygenase: catA.
cis-2-Chloro-4-carboxymethylenebut-2-en-1,4-olide <=> 2-Chloromaleylacetate. cis-2-Chloro-4-carboxymethylenebut-2-en-1,4-olide + H2O <=> 2-Chloromaleylacetate (R05511, EC 3.1.1.45). Catalysed by carboxymethylenebutenolidase: BG87_3357, BG87_723.
trans-4-Carboxymethylenebut-2-en-4-olide <=> 2-Maleylacetate. trans-4-Carboxymethylenebut-2-en-4-olide + H2O <=> 2-Maleylacetate (R06838, EC 3.1.1.45). Catalysed by carboxymethylenebutenolidase: BG87_3357, BG87_723.
Biuret <=> Urea-1-carboxylate. Biuret + H2O <=> Urea-1-carboxylate + Ammonia (R05563, EC 3.5.1.84). Catalysed by biuret amidohydrolase: BG87_5593.
Ferulate <=> Feruloyl-CoA. Ferulate + CoA + ATP <=> Feruloyl-CoA + Products of ATP breakdown (R05744, EC 6.2.1.34). Catalysed by trans-feruloyl-CoA synthase: BG87_588.
N-Cyclohexylformamide <=> Cyclohexyl isocyanide. N-Cyclohexylformamide <=> Cyclohexyl isocyanide + H2O (R05771, EC 4.2.1.103). Catalysed by cyclohexyl-isocyanide hydratase: BG87_5640.
(4S,7R)-4-Isopropenyl-7-methyl-2-oxo-oxepanone <=> (3S)-6-Hydroxy-3-isopropenyl-heptanoate. (4S,7R)-4-Isopropenyl-7-methyl-2-oxo-oxepanone + H2O <=> (3S)-6-Hydroxy-3-isopropenyl-heptanoate (R06392, EC 3.1.1.83). Catalysed by epsilon-lactone hydrolase: BG87_2.
2,5-Dichloro-carboxymethylenebut-2-en-4-olide <=> 2,5-Dichloro-4-oxohex-2-enedioate. 2,5-Dichloro-carboxymethylenebut-2-en-4-olide + H2O <=> 2,5-Dichloro-4-oxohex-2-enedioate (R06835, EC 3.1.1.45). Catalysed by carboxymethylenebutenolidase: BG87_3357, BG87_723.
4-Hydroxyphenacyl alcohol <=> 4-Hydroxybenzoate. 4-Hydroxyphenacyl alcohol + Oxygen <=> 4-Hydroxybenzoate + Formate (R01305, EC 1.13.11.41). Catalysed by 2,4'-dihydroxyacetophenone dioxygenase: BG87_4406.
1-Hydroxymethylnaphthalene <=> 1-Naphthaldehyde. 1-Hydroxymethylnaphthalene + NAD+ <=> 1-Naphthaldehyde + NADH + H+ (R06917, EC 1.1.1.1). Catalysed by S-(hydroxymethyl)glutathione dehydrogenase / alcohol dehydrogenase: BG87_3210; alcohol dehydrogenase, propanol-preferring: adhA, BG87_5585; alcohol dehydrogenase: BG87_2237.
(2-Naphthyl)methanol <=> 2-Naphthaldehyde. (2-Naphthyl)methanol + NAD+ <=> 2-Naphthaldehyde + NADH + H+ (R06927, EC 1.1.1.1). Catalysed by S-(hydroxymethyl)glutathione dehydrogenase / alcohol dehydrogenase: BG87_3210; alcohol dehydrogenase, propanol-preferring: adhA, BG87_5585; alcohol dehydrogenase: BG87_2237.
2-Phenylacetamide <=> Phenylacetic acid. 2-Phenylacetamide + H2O <=> Phenylacetic acid + Ammonia (R02540, EC 3.5.1.4). Catalysed by amidase: BG87_2860, BG87_3465, BG87_4220, BG87_4229, BG87_5074, BG87_5444, BG87_722.
alpha-Oxo-benzeneacetic acid <=> Benzaldehyde. alpha-Oxo-benzeneacetic acid <=> Benzaldehyde + CO2 (R01764, EC 4.1.1.7). Catalysed by benzoylformate decarboxylase: BG87_3191.
Thiobenzamide <=> Thiobenzamide S-oxide. Thiobenzamide + Oxygen + NADPH + H+ <=> Thiobenzamide S-oxide + NADP+ + H2O (R07836, EC 1.14.13.-). Catalysed by monooxygenase: BG87_5528.
Thiobenzamide S-oxide <=> Thiobenzamide S,S-dioxide. Thiobenzamide S-oxide + NADPH + H+ + Oxygen <=> Thiobenzamide S,S-dioxide + NADP+ + H2O (R07837, EC 1.14.13.-). Catalysed by monooxygenase: BG87_5528.
Benzamide <=> Benzoate. Benzamide + H2O <=> Benzoate + Ammonia (R05590, EC 3.5.1.4). Catalysed by amidase: BG87_2860, BG87_3465, BG87_4220, BG87_4229, BG87_5074, BG87_5444, BG87_722.
Trinitrotoluene <=> 4-Hydroxylamino-2,6-dinitrotoluene. Trinitrotoluene + 2 NADPH + 2 H+ <=> 4-Hydroxylamino-2,6-dinitrotoluene + 2 NADP+ + H2O (R08014, EC 1.-.-.-). Catalysed by N-ethylmaleimide reductase: BG87_4893.
Trinitrotoluene <=> 4-Hydroxylamino-2,6-dinitrotoluene. Trinitrotoluene + 2 NADH + 2 H+ <=> 4-Hydroxylamino-2,6-dinitrotoluene + 2 NAD+ + H2O (R08017, EC 1.-.-.-). Catalysed by N-ethylmaleimide reductase: BG87_4893.
Trinitrotoluene <=> 2-Hydroxylamino-4,6-dinitrotoluene. Trinitrotoluene + 2 NADH + 2 H+ <=> 2-Hydroxylamino-4,6-dinitrotoluene + 2 NAD+ + H2O (R08042, EC 1.-.-.-). Catalysed by N-ethylmaleimide reductase: BG87_4893.
Links (R)-(+)-Citronellal and Citronellate. (R)-(+)-Citronellal + NAD+ + H2O <=> Citronellate + NADH + H+ (R08087, EC 1.2.1.-). Catalysed by citronellol/citronellal dehydrogenase: BG87_5415.
Citronellyl-CoA <=> Geranoyl-CoA. Citronellyl-CoA + Acceptor <=> Geranoyl-CoA + Reduced acceptor (R08089, EC 1.3.99.-). Catalysed by citronellyl-CoA dehydrogenase: BG87_5413.
Links (S)-(-)-Citronellal and Citronellate. (S)-(-)-Citronellal + NAD+ + H2O <=> Citronellate + NADH + H+ (R08096, EC 1.2.1.-). Catalysed by citronellol/citronellal dehydrogenase: BG87_5415.
2-Fluorobenzoate <=> 2-Fluorocyclohexadiene-cis,cis-1,2-diol-1-carboxylate. 2-Fluorobenzoate + NADH + H+ + Oxygen <=> 2-Fluorocyclohexadiene-cis,cis-1,2-diol-1-carboxylate + NAD+ (R08100, EC 1.14.12.10). Catalysed by benzoate/toluate 1,2-dioxygenase subunit alpha: benA; benzoate/toluate 1,2-dioxygenase subunit beta: benB; benzoate/toluate 1,2-dioxygenase reductase component: benC.
2-Fluorobenzoate <=> 6-Fluorocyclohexadiene-cis,cis-1,2-diol-1-carboxylate. 2-Fluorobenzoate + NADH + H+ + Oxygen <=> 6-Fluorocyclohexadiene-cis,cis-1,2-diol-1-carboxylate + NAD+ (R08101, EC 1.14.12.10). Catalysed by benzoate/toluate 1,2-dioxygenase subunit alpha: benA; benzoate/toluate 1,2-dioxygenase subunit beta: benB; benzoate/toluate 1,2-dioxygenase reductase component: benC.
3-Fluorocatechol <=> 2-Fluoro-cis,cis-muconate. 3-Fluorocatechol + Oxygen <=> 2-Fluoro-cis,cis-muconate (R08114, EC 1.13.11.1). Catalysed by catechol 1,2-dioxygenase: catA.
5-Fluoromuconolactone <=> 2-Maleylacetate. 5-Fluoromuconolactone + H2O <=> 2-Maleylacetate + Hydrofluoric acid (R08120, EC 3.1.1.45). Catalysed by carboxymethylenebutenolidase: BG87_3357, BG87_723.
4-Fluorocatechol <=> 3-Fluoro-cis,cis-muconate. 4-Fluorocatechol + Oxygen <=> 3-Fluoro-cis,cis-muconate (R08115, EC 1.13.11.1). Catalysed by catechol 1,2-dioxygenase: catA.
3-Fluoro-cis,cis-muconate <=> 4-Fluoromuconolactone (R08116, EC 5.5.1.1). Catalysed by muconate cycloisomerase: BG87_5610.
4-Fluoromuconolactone <=> 2-Maleylacetate. 4-Fluoromuconolactone + H2O <=> 2-Maleylacetate + Hydrofluoric acid (R08121, EC 3.1.1.45). Catalysed by carboxymethylenebutenolidase: BG87_3357, BG87_723.
3-Fluorobenzoate <=> 3-Fluorocyclohexadiene-cis,cis-1,2-diol-1-carboxylate. 3-Fluorobenzoate + NADH + Oxygen + H+ <=> 3-Fluorocyclohexadiene-cis,cis-1,2-diol-1-carboxylate + NAD+ (R08108, EC 1.14.12.10). Catalysed by benzoate/toluate 1,2-dioxygenase subunit alpha: benA; benzoate/toluate 1,2-dioxygenase subunit beta: benB; benzoate/toluate 1,2-dioxygenase reductase component: benC.
3-Fluorocyclohexadiene-cis,cis-1,2-diol-1-carboxylate <=> 3-Fluorocatechol. 3-Fluorocyclohexadiene-cis,cis-1,2-diol-1-carboxylate + NAD+ <=> 3-Fluorocatechol + NADH + CO2 + H+ (R08111, EC 1.3.1.25). Catalysed by dihydroxycyclohexadiene carboxylate dehydrogenase: BG87_5596.
3-Fluorobenzoate <=> 5-Fluorocyclohexadiene-cis,cis-1,2-diol-1-carboxylate. 3-Fluorobenzoate + NADH + H+ + Oxygen <=> 5-Fluorocyclohexadiene-cis,cis-1,2-diol-1-carboxylate + NAD+ (R08109, EC 1.14.12.10). Catalysed by benzoate/toluate 1,2-dioxygenase subunit alpha: benA; benzoate/toluate 1,2-dioxygenase subunit beta: benB; benzoate/toluate 1,2-dioxygenase reductase component: benC.
5-Fluorocyclohexadiene-cis,cis-1,2-diol-1-carboxylate <=> 4-Fluorocatechol. 5-Fluorocyclohexadiene-cis,cis-1,2-diol-1-carboxylate + NAD+ <=> 4-Fluorocatechol + NADH + CO2 + H+ (R08112, EC 1.3.1.25). Catalysed by dihydroxycyclohexadiene carboxylate dehydrogenase: BG87_5596.
4-Fluorobenzoate <=> 4-Fluorocyclohexadiene-cis,cis-1,2-diol-1-carboxylate. 4-Fluorobenzoate + NADH + H+ + Oxygen <=> 4-Fluorocyclohexadiene-cis,cis-1,2-diol-1-carboxylate + NAD+ (R08110, EC 1.14.12.10). Catalysed by benzoate/toluate 1,2-dioxygenase subunit alpha: benA; benzoate/toluate 1,2-dioxygenase subunit beta: benB; benzoate/toluate 1,2-dioxygenase reductase component: benC.
4-Fluorocyclohexadiene-cis,cis-1,2-diol-1-carboxylate <=> 4-Fluorocatechol. 4-Fluorocyclohexadiene-cis,cis-1,2-diol-1-carboxylate + NAD+ <=> 4-Fluorocatechol + NADH + CO2 + H+ (R08113, EC 1.3.1.25). Catalysed by dihydroxycyclohexadiene carboxylate dehydrogenase: BG87_5596.
L-Fucono-1,5-lactone <=> L-Fuconate. L-Fucono-1,5-lactone + H2O <=> L-Fuconate (R10689, EC 3.1.1.120). Catalysed by L-fucono-1,5-lactonase: BG87_4348.
2-Dehydro-3-deoxy-L-fuconate <=> 2,4-Diketo-3-deoxy-L-fuconate. 2-Dehydro-3-deoxy-L-fuconate + NAD+ <=> 2,4-Diketo-3-deoxy-L-fuconate + NADH + H+ (R10690, EC 1.1.1.434). Catalysed by 2-dehydro-3-deoxy-L-fuconate 4-dehydrogenase: BG87_4347.
Tetrachlorocatechol <=> Tetrachloro-cis,cis-muconate. Tetrachlorocatechol + Oxygen <=> Tetrachloro-cis,cis-muconate (R09134, EC 1.13.11.1). Catalysed by catechol 1,2-dioxygenase: catA.
2,3,5-Trichlorodienelactone <=> 2,3,5-Trichloromaleylacetate. 2,3,5-Trichlorodienelactone + H2O <=> 2,3,5-Trichloromaleylacetate (R09136, EC 3.1.1.45). Catalysed by carboxymethylenebutenolidase: BG87_3357, BG87_723.
3-Chloro-2-methyldienelactone <=> 3-Chloro-2-methylmaleylacetate. 3-Chloro-2-methyldienelactone + H2O <=> 3-Chloro-2-methylmaleylacetate (R09220, EC 3.1.1.45). Catalysed by carboxymethylenebutenolidase: BG87_3357, BG87_723.
2-Chloro-5-methyl-cis-dienelactone <=> 2-Chloro-5-methylmaleylacetate. 2-Chloro-5-methyl-cis-dienelactone + H2O <=> 2-Chloro-5-methylmaleylacetate (R09222, EC 3.1.1.45). Catalysed by carboxymethylenebutenolidase: BG87_3357, BG87_723.
1D-chiro-Inositol <=> 1-Keto-D-chiro-inositol. 1D-chiro-Inositol + NAD+ <=> 1-Keto-D-chiro-inositol + NADH + H+ (R09951, EC 1.1.1.369). Catalysed by myo-inositol 2-dehydrogenase / D-chiro-inositol 1-dehydrogenase: BG87_2534, iolG.
scyllo-Inositol <=> 2,4,6/3,5-Pentahydroxycyclohexanone. scyllo-Inositol + NADP+ <=> 2,4,6/3,5-Pentahydroxycyclohexanone + NADPH + H+ (R09954, EC 1.1.1.-). Catalysed by scyllo-inositol 2-dehydrogenase (NADP+): BG87_2410.
Links beta-Citronellol and (R)-(+)-Citronellal. beta-Citronellol + NAD+ <=> (R)-(+)-Citronellal + NADH + H+ (R10125, EC 1.1.1.-). Catalysed by citronellol/citronellal dehydrogenase: BG87_5415.
Links (-)-Citronellol and (S)-(-)-Citronellal. (-)-Citronellol + NAD+ <=> (S)-(-)-Citronellal + NADH + H+ (R10126, EC 1.1.1.-). Catalysed by citronellol/citronellal dehydrogenase: BG87_5415.
Methanesulfonic acid <=> Sulfite. Methanesulfonic acid + Reduced FMN + Oxygen <=> FMN + Sulfite + H2O + Formaldehyde (R10206, EC 1.14.14.34, 1.14.14.5). Catalysed by FMN reductase: BG87_3715; alkanesulfonate monooxygenase: ssuD (BG87_2398).
2,6-Dihydroxybenzoate <=> Resorcinol. 2,6-Dihydroxybenzoate <=> Resorcinol + CO2 (R11353, EC 4.1.1.103). Catalysed by gamma-resorcylate decarboxylase: BG87_4907.
beta-L-Fucopyranose <=> L-Fucono-1,5-lactone. beta-L-Fucopyranose + NADP+ <=> L-Fucono-1,5-lactone + NADPH + H+ (R13105, EC 1.1.1.435). Catalysed by L-fucose dehydrogenase: BG87_4345.
3,24-Dioxocholest-4-en-26-oyl-CoA <=> 3-Oxochol-4-en-24-oyl-CoA. 3,24-Dioxocholest-4-en-26-oyl-CoA + CoA <=> 3-Oxochol-4-en-24-oyl-CoA + Propanoyl-CoA (R13467, EC 2.3.1.16). Catalysed by acetyl-CoA acyltransferase: BG87_2048, BG87_3326.
3,22-Dioxochol-4-en-24-oyl-CoA <=> 3-Oxopregnene-20-carboxyl-CoA. 3,22-Dioxochol-4-en-24-oyl-CoA + CoA <=> 3-Oxopregnene-20-carboxyl-CoA + Acetyl-CoA (R13471, EC 2.3.1.16). Catalysed by acetyl-CoA acyltransferase: BG87_2048, BG87_3326.
3-[(3aS,4S,5R,7aS)-5-Hydroxy-7a-methyl-1-oxooctahydro-1H-inden-4-yl]-3-oxopropanoyl-CoA <=> (3aS,4S,5R,7aS)-5-Hydroxy-7a-methyl-1-oxooctahydro-1H-indene-4-carboxyl-CoA + Acetyl-CoA. 3-[(3aS,4S,5R,7aS)-5-Hydroxy-7a-methyl-1-oxooctahydro-1H-inden-4-yl]-3-oxopropanoyl-CoA + CoA <=> (3aS,4S,5R,7aS)-5-Hydroxy-7a-methyl-1-oxooctahydro-1H-indene-4-carboxyl-CoA + Acetyl-CoA (R13479, EC 2.3.1.16). Catalysed by acetyl-CoA acyltransferase: BG87_2048, BG87_3326.
9-Carboxy-6-methyl-3,7-dioxononanoyl-CoA <=> 7-Carboxy-4-methyl-5-oxoheptanoyl-CoA. 9-Carboxy-6-methyl-3,7-dioxononanoyl-CoA + CoA <=> 7-Carboxy-4-methyl-5-oxoheptanoyl-CoA + Acetyl-CoA (R13483, EC 2.3.1.16). Catalysed by acetyl-CoA acyltransferase: BG87_2048, BG87_3326.

[Other genes on the map]
BG87_480: coA-transferase III family protein [K01796; EC 5.1.99.4]
fdx (BG87_1785): ferredoxin, 2Fe-2S type, ISC system [K04755]
sfnG (BG87_4533): dimethyl sulfone monooxygenase SfnG [K17228; EC 1.14.14.35]
BG87_5698: araC-like ligand binding domain protein [K26933; EC 4.2.99.25]

[Modules complete in this genome]
Pentose phosphate pathway (Pentose phosphate cycle) (M00004)
Pentose phosphate pathway, oxidative phase, glucose-6P => ribulose-5P (M00006)
Pentose phosphate pathway, non-oxidative phase, fructose-6P => ribose-5P (M00007)
Entner-Doudoroff pathway, glucose-6P => glyceraldehyde-3P + pyruvate (M00008)
Assimilatory sulfate reduction, sulfate => H2S (M00176)
Homoprotocatechuate degradation, homoprotocatechuate => 2-oxohept-3-enedioate (M00533)
Assimilatory nitrate reduction, nitrate => ammonia (M00531)
Dissimilatory nitrate reduction, nitrate => ammonia (M00530)
Benzoate degradation, benzoate => catechol / methylbenzoate => methylcatechol (M00551)
Anthranilate degradation, anthranilate => catechol (M00637)
Catechol ortho-cleavage, catechol => 3-oxoadipate (M00568)
Phosphate acetyltransferase-acetate kinase pathway, acetyl-CoA => acetate (M00579)
CAM (Crassulacean acid metabolism), dark (M00168)
Methylcitrate cycle (M00982)

[Related pathways]
Glycolysis / Gluconeogenesis; Citrate cycle (TCA cycle); Pentose phosphate pathway; Fructose and mannose metabolism; Ascorbate and aldarate metabolism; Purine metabolism; Glycine, serine and threonine metabolism; Lysine biosynthesis; Lysine degradation; Tyrosine metabolism; Phenylalanine metabolism; Chlorocyclohexane and chlorobenzene degradation; Benzoate degradation; Fluorobenzoate degradation; Phosphonate and phosphinate metabolism; Inositol phosphate metabolism; Pyruvate metabolism; Dioxin degradation; Xylene degradation; Toluene degradation; Chloroalkane and chloroalkene degradation; Naphthalene degradation; Aminobenzoate degradation; Glyoxylate and dicarboxylate metabolism; Nitrotoluene degradation; Styrene degradation; Methane metabolism; Carbon fixation by Calvin cycle; Other carbon fixation pathways; Vitamin B6 metabolism; Nicotinate and nicotinamide metabolism; Atrazine degradation; Limonene degradation; Pinene, camphor and geraniol degradation; Nitrogen metabolism; Sulfur metabolism; Caprolactam degradation
